A KEGG organism pathway
Organism: Nostoc sp. NIES-3756 (Prokaryotes > Bacteria > Cyanobacteriota > Nostoc) (part 1 of 2)
Derived from the reference map by orthology, which does not show that the pathway is active here.

Reaction sequence 1:
Step 1: CO2 + D-Ribulose 1,5-bisphosphate <=> 3-Phospho-D-glycerate. D-Ribulose 1,5-bisphosphate + CO2 + H2O <=> 2 3-Phospho-D-glycerate (R00024, EC 4.1.1.39). Catalysed by ribulose-bisphosphate carboxylase large chain: rbcL (NOS3756_17100); ribulose-bisphosphate carboxylase small chain: rbcS (NOS3756_17120).
Step 2: 3-Phospho-D-glycerate <=> 3-Phospho-D-glyceroyl phosphate. ATP + 3-Phospho-D-glycerate <=> ADP + 3-Phospho-D-glyceroyl phosphate (R01512, EC 2.7.2.3). Catalysed by phosphoglycerate kinase: pgk (NOS3756_49900).
Step 3: 3-Phospho-D-glyceroyl phosphate <=> D-Glyceraldehyde 3-phosphate. D-Glyceraldehyde 3-phosphate + Orthophosphate + NAD+ <=> 3-Phospho-D-glyceroyl phosphate + NADH + H+ (R01061, EC 1.2.1.12, 1.2.1.59). Catalysed by glyceraldehyde 3-phosphate dehydrogenase (phosphorylating): NOS3756_07090; glyceraldehyde-3-phosphate dehydrogenase (NAD(P)+) (phosphorylating): NOS3756_28700. Alternatively: D-Glyceraldehyde 3-phosphate + Orthophosphate + NADP+ <=> 3-Phospho-D-glyceroyl phosphate + NADPH + H+ (R01063, EC 1.2.1.59). Catalysed by glyceraldehyde-3-phosphate dehydrogenase (NAD(P)+) (phosphorylating): NOS3756_28700.
Step 4: D-Glyceraldehyde 3-phosphate <=> Glycerone phosphate (R01015, EC 5.3.1.1). Catalysed by triosephosphate isomerase (TIM): tpiA (NOS3756_03480).
Step 5: D-Glyceraldehyde 3-phosphate + Glycerone phosphate <=> D-Fructose 1,6-bisphosphate. D-Fructose 1,6-bisphosphate <=> Glycerone phosphate + D-Glyceraldehyde 3-phosphate (R01068, EC 4.1.2.13). Catalysed by fructose-bisphosphate aldolase, class II: fda (NOS3756_08310); fructose-bisphosphate aldolase, class I: NOS3756_00750.
Step 6: D-Fructose 1,6-bisphosphate <=> D-Fructose 6-phosphate. D-Fructose 1,6-bisphosphate + H2O <=> D-Fructose 6-phosphate + Orthophosphate (R00762, EC 3.1.3.11). Catalysed by fructose-1,6-bisphosphatase I: NOS3756_12900; fructose-1,6-bisphosphatase II / sedoheptulose-1,7-bisphosphatase: glpX (NOS3756_50560).
Step 7: D-Fructose 6-phosphate + D-Glyceraldehyde 3-phosphate <=> D-Erythrose 4-phosphate + D-Xylulose 5-phosphate (R01067, EC 2.2.1.1). Catalysed by transketolase: NOS3756_15330.
Step 8: D-Erythrose 4-phosphate + Glycerone phosphate <=> Sedoheptulose 1,7-bisphosphate. Sedoheptulose 1,7-bisphosphate <=> Glycerone phosphate + D-Erythrose 4-phosphate (R01829, EC 4.1.2.13). Catalysed by fructose-bisphosphate aldolase, class II: fda; fructose-bisphosphate aldolase, class I: NOS3756_00750.
Step 9: From the product of step 7: D-Erythrose 4-phosphate + D-Fructose 6-phosphate <=> Sedoheptulose 7-phosphate + D-Glyceraldehyde 3-phosphate. Sedoheptulose 7-phosphate + D-Glyceraldehyde 3-phosphate <=> D-Erythrose 4-phosphate + D-Fructose 6-phosphate (R08575, EC 2.2.1.2). Catalysed by transaldolase: tal_1 (NOS3756_07070), tal_2 (NOS3756_12910).
Step 10: From the product of step 8: Sedoheptulose 1,7-bisphosphate <=> Sedoheptulose 7-phosphate. Sedoheptulose 1,7-bisphosphate + H2O <=> Sedoheptulose 7-phosphate + Orthophosphate (R01845, EC 3.1.3.11, 3.1.3.37). Catalysed by fructose-1,6-bisphosphatase II / sedoheptulose-1,7-bisphosphatase: glpX.
Step 11: Sedoheptulose 7-phosphate + D-Glyceraldehyde 3-phosphate <=> D-Ribose 5-phosphate + D-Xylulose 5-phosphate (R01641, EC 2.2.1.1). Catalysed by transketolase: NOS3756_15330.
Step 12: D-Ribose 5-phosphate <=> D-Ribulose 5-phosphate (R01056, EC 5.3.1.6). Catalysed by ribose 5-phosphate isomerase A: NOS3756_41730.
Step 13: From the product of step 11: D-Xylulose 5-phosphate <=> D-Ribulose 5-phosphate. D-Ribulose 5-phosphate <=> D-Xylulose 5-phosphate (R01529, EC 5.1.3.1). Catalysed by ribulose-phosphate 3-epimerase: NOS3756_50190.
Step 14: D-Ribulose 5-phosphate <=> D-Ribulose 1,5-bisphosphate. ATP + D-Ribulose 5-phosphate <=> ADP + D-Ribulose 1,5-bisphosphate (R01523, EC 2.7.1.19). Catalysed by phosphoribulokinase: prk (NOS3756_05810), NOS3756_26460.

Reaction sequence 2:
Step 1: beta-D-Glucose 6-phosphate <=> D-Glucono-1,5-lactone 6-phosphate. beta-D-Glucose 6-phosphate + NADP+ <=> D-Glucono-1,5-lactone 6-phosphate + NADPH + H+ (R02736, EC 1.1.1.363, 1.1.1.49). Catalysed by glucose-6-phosphate 1-dehydrogenase: NOS3756_12920. Alternatively: beta-D-Glucose 6-phosphate + NAD+ <=> D-Glucono-1,5-lactone 6-phosphate + NADH + H+ (R10907, EC 1.1.1.363). Catalysed by glucose-6-phosphate 1-dehydrogenase: NOS3756_12920.
Step 2: D-Glucono-1,5-lactone 6-phosphate <=> 6-Phospho-D-gluconate. D-Glucono-1,5-lactone 6-phosphate + H2O <=> 6-Phospho-D-gluconate (R02035, EC 3.1.1.31). Catalysed by 6-phosphogluconolactonase: NOS3756_45900.
Step 3: 6-Phospho-D-gluconate <=> D-Ribulose 5-phosphate. 6-Phospho-D-gluconate + NADP+ <=> D-Ribulose 5-phosphate + CO2 + NADPH + H+ (R01528, EC 1.1.1.44). Catalysed by 6-phosphogluconate dehydrogenase: NOS3756_54830. Alternatively: 6-Phospho-D-gluconate + NAD+ <=> D-Ribulose 5-phosphate + CO2 + NADH + H+ (R10221, EC 1.1.1.343). Catalysed by 6-phosphogluconate dehydrogenase: NOS3756_54830.
Step 4: D-Ribulose 5-phosphate <=> D-Xylulose 5-phosphate. Reaction R01529 (NOS3756_50190), as in step 13 of reaction sequence 1.
Step 5: From the product of step 3: D-Ribulose 5-phosphate <=> D-Ribose 5-phosphate. Reaction R01056 (NOS3756_41730), as in step 12 of reaction sequence 1.
Step 6: D-Ribose 5-phosphate + D-Xylulose 5-phosphate <=> Sedoheptulose 7-phosphate + D-Glyceraldehyde 3-phosphate. Reaction R01641 (NOS3756_15330), as in step 11 of reaction sequence 1.
Step 7: Sedoheptulose 7-phosphate + D-Glyceraldehyde 3-phosphate <=> D-Erythrose 4-phosphate + D-Fructose 6-phosphate. Reaction R08575 (tal_1, tal_2), as in step 9 of reaction sequence 1.
Step 8: D-Erythrose 4-phosphate + D-Xylulose 5-phosphate <=> D-Fructose 6-phosphate + D-Glyceraldehyde 3-phosphate. Reaction R01067 (NOS3756_15330), as in step 7 of reaction sequence 1.
Step 9: D-Fructose 6-phosphate <=> alpha-D-Glucose 6-phosphate. alpha-D-Glucose 6-phosphate <=> D-Fructose 6-phosphate (R13199, EC 5.3.1.9). Catalysed by glucose-6-phosphate isomerase: NOS3756_55010.
Step 10: alpha-D-Glucose 6-phosphate <=> beta-D-Glucose 6-phosphate (R02739, EC 5.3.1.9). Catalysed by glucose-6-phosphate isomerase: NOS3756_55010.

Reaction sequence 3:
Step 1: Nitrate <=> Nitrite. Nitrite + H2O + 2 Oxidized ferredoxin <=> Nitrate + 2 Reduced ferredoxin (R00791, EC 1.7.7.2). Catalysed by ferredoxin-nitrate reductase: NOS3756_02370.
Step 2: Nitrite <=> Ammonia. Ammonia + 2 H2O + 6 Oxidized ferredoxin <=> Nitrite + 6 Reduced ferredoxin + 6 H+ (R00790, EC 1.7.7.1). Catalysed by ferredoxin-nitrite reductase: nirA (NOS3756_02310), NOS3756_06400.

Reaction sequence 4:
Step 1: Phosphoenolpyruvate + CO2 <=> Oxaloacetate. Orthophosphate + Oxaloacetate <=> H2O + Phosphoenolpyruvate + CO2 (R00345, EC 4.1.1.31). Catalysed by phosphoenolpyruvate carboxylase: NOS3756_02730.
Step 2: Oxaloacetate <=> (S)-Malate. (S)-Malate + NAD+ <=> Oxaloacetate + NADH + H+ (R00342, EC 1.1.1.37). Catalysed by malate dehydrogenase: NOS3756_08560.

Reaction sequence 5 (genes listed for only part of it):
Step 1: Acetyl-CoA <=> Pyruvate. 2 Reduced ferredoxin + Acetyl-CoA + CO2 + 2 H+ <=> 2 Oxidized ferredoxin + Pyruvate + CoA (R01196, EC 1.2.7.1). Catalysed by pyruvate-ferredoxin/flavodoxin oxidoreductase: NOS3756_05910, nifJ (NOS3756_28210). Alternatively: Pyruvate + CoA + Oxidized flavodoxin <=> Acetyl-CoA + CO2 + Reduced flavodoxin (R10866, EC 1.2.8.1). Catalysed by pyruvate-ferredoxin/flavodoxin oxidoreductase: NOS3756_05910, nifJ.
Step 2: Pyruvate <=> Phosphoenolpyruvate. ATP + Pyruvate + H2O <=> AMP + Phosphoenolpyruvate + Orthophosphate (R00199, EC 2.7.9.2). Catalysed by pyruvate, water dikinase: NOS3756_19780, NOS3756_31370, NOS3756_33980, NOS3756_46250.
Step 3: Phosphoenolpyruvate <=> Oxaloacetate. Reaction R00345 (NOS3756_02730), as in step 1 of reaction sequence 4.
Step 4: Oxaloacetate <=> (S)-Malate. Reaction R00342 (NOS3756_08560), as in step 2 of reaction sequence 4.
Step 5: (S)-Malate <=> Fumarate. Reaction R01082. No gene is listed for this step.
Step 6: Fumarate <=> Succinate. Quinone + Succinate <=> Hydroquinone + Fumarate (R02164, EC 1.3.5.1). Catalysed by succinate dehydrogenase flavoprotein subunit: NOS3756_00390; succinate dehydrogenase iron-sulfur subunit: NOS3756_51830; succinate dehydrogenase cytochrome b subunit: NOS3756_15300.
Step 7: Succinate <=> Succinyl-CoA. ATP + Succinate + CoA <=> ADP + Orthophosphate + Succinyl-CoA (R00405, EC 6.2.1.5). Catalysed by succinyl-CoA synthetase alpha subunit: NOS3756_30710; succinyl-CoA synthetase beta subunit: NOS3756_30700.
Step 8: Succinyl-CoA <=> 2-Oxoglutarate. Reaction R01197. No gene is listed for this step.
Step 9: 2-Oxoglutarate <=> Isocitrate. Isocitrate + NADP+ <=> 2-Oxoglutarate + CO2 + NADPH + H+ (R00267, EC 1.1.1.42). Catalysed by isocitrate dehydrogenase: NOS3756_19160.
Step 10: Isocitrate <=> cis-Aconitate. Isocitrate <=> cis-Aconitate + H2O (R01900, EC 4.2.1.3). Catalysed by aconitate hydratase 2 / 2-methylisocitrate dehydratase: NOS3756_07570.
Step 11: cis-Aconitate <=> Citrate. Citrate <=> cis-Aconitate + H2O (R01325, EC 4.2.1.3). Catalysed by aconitate hydratase 2 / 2-methylisocitrate dehydratase: NOS3756_07570.
Step 12: Citrate <=> (3S)-Citryl-CoA. Reaction R01322. No gene is listed for this step.
Step 13: (3S)-Citryl-CoA <=> Oxaloacetate + Acetyl-CoA. Reaction R00354. No gene is listed for this step.

Reaction sequence 6 (genes listed for only part of it):
Step 1: Glycine <=> L-Serine. 5,10-Methylenetetrahydrofolate + Glycine + H2O <=> Tetrahydrofolate + L-Serine (R00945, EC 2.1.2.1). Catalysed by glycine hydroxymethyltransferase: NOS3756_50450.
Step 2: L-Serine <=> Hydroxypyruvate. L-Serine + Glyoxylate <=> Hydroxypyruvate + Glycine (R00588, EC 2.6.1.45). Catalysed by alanine-glyoxylate transaminase / serine-glyoxylate transaminase / serine-pyruvate transaminase: NOS3756_39730.
Step 3: Hydroxypyruvate <=> D-Glycerate. Reaction R01388. No gene is listed for this step.
Step 4: D-Glycerate <=> 2-Phospho-D-glycerate. D-Glycerate + ATP <=> 2-Phospho-D-glycerate + ADP (R08572, EC 2.7.1.165). Catalysed by glycerate 2-kinase: NOS3756_29370.
Step 5: 2-Phospho-D-glycerate <=> Phosphoenolpyruvate. 2-Phospho-D-glycerate <=> Phosphoenolpyruvate + H2O (R00658, EC 4.2.1.11). Catalysed by enolase 1/2/3: NOS3756_42130.
Step 6: Phosphoenolpyruvate <=> Oxaloacetate. Reaction R00345 (NOS3756_02730), as in step 1 of reaction sequence 4.
Step 7: Oxaloacetate <=> (S)-Malate. Reaction R00342 (NOS3756_08560), as in step 2 of reaction sequence 4.
Step 8: (S)-Malate <=> L-Malyl-CoA. Reaction R01256. No gene is listed for this step.
Step 9: L-Malyl-CoA <=> Glyoxylate. Reaction R00473. No gene is listed for this step.
Step 10: Glyoxylate <=> Glycine. Reaction R00588 (NOS3756_39730), as in step 2 of reaction sequence 6.

Reaction sequence 7 (genes listed for only part of it):
Step 1: L-Aspartate <=> 4-Phospho-L-aspartate. ATP + L-Aspartate <=> ADP + 4-Phospho-L-aspartate (R00480, EC 2.7.2.4). Catalysed by aspartate kinase: NOS3756_42760.
Step 2: 4-Phospho-L-aspartate <=> L-Aspartate 4-semialdehyde. L-Aspartate 4-semialdehyde + Orthophosphate + NADP+ <=> 4-Phospho-L-aspartate + NADPH + H+ (R02291, EC 1.2.1.11). Catalysed by aspartate-semialdehyde dehydrogenase: NOS3756_42470.
Step 3: L-Aspartate 4-semialdehyde <=> L-2,4-Diaminobutanoate. L-Glutamate + L-Aspartate 4-semialdehyde <=> 2-Oxoglutarate + L-2,4-Diaminobutanoate (R06977, EC 2.6.1.76). Catalysed by diaminobutyrate-2-oxoglutarate transaminase: NOS3756_36280.
Step 4: L-2,4-Diaminobutanoate <=> N(gamma)-Acetyldiaminobutyrate. Reaction R06978. No gene is listed for this step.
Step 5: N(gamma)-Acetyldiaminobutyrate <=> Ectoine. Reaction R06979. No gene is listed for this step.

Reaction sequence 8 (genes listed for only part of it):
Step 1: Sulfate <=> Adenylyl sulfate. ATP + Sulfate <=> Diphosphate + Adenylyl sulfate (R00529, EC 2.7.7.4). Catalysed by sulfate adenylyltransferase: sat (NOS3756_55150).
Step 2: Adenylyl sulfate <=> 3'-Phosphoadenylyl sulfate. Reaction R00509. No gene is listed for this step.
Step 3: 3'-Phosphoadenylyl sulfate <=> Sulfite. Thioredoxin + 3'-Phosphoadenylyl sulfate <=> Thioredoxin disulfide + Sulfite + Adenosine 3',5'-bisphosphate (R02021, EC 1.8.4.8). Catalysed by phosphoadenosine phosphosulfate reductase: NOS3756_24610.
Step 4: Sulfite <=> Hydrogen sulfide. Hydrogen sulfide + 6 Oxidized ferredoxin + 3 H2O <=> Sulfite + 6 Reduced ferredoxin + 6 H+ (R00859, EC 1.8.7.1). Catalysed by sulfite reductase (ferredoxin): NOS3756_39910.

Further reactions:
  Acetyl-CoA <=> Malonyl-CoA. ATP + Acetyl-CoA + HCO3- <=> ADP + Orthophosphate + Malonyl-CoA (R00742, EC 6.4.1.2). Catalysed by acetyl-CoA carboxylase, biotin carboxylase subunit: accC (NOS3756_51910); acetyl-CoA carboxylase carboxyl transferase subunit alpha: accA (NOS3756_54740); acetyl-CoA carboxylase carboxyl transferase subunit beta: NOS3756_25680; acetyl-CoA carboxylase biotin carboxyl carrier protein: NOS3756_28650.
  2-Hydroxymuconate <=> gamma-Oxalocrotonate (R03966, EC 5.3.2.6). Catalysed by 4-oxalocrotonate tautomerase: NOS3756_47660.
  2-Hydroxy-5-methyl-cis,cis-muconate <=> 2-Oxo-5-methyl-cis-muconate (R05389, EC 5.3.2.6). Catalysed by 4-oxalocrotonate tautomerase: NOS3756_47660.
  Oxaloacetate + Acetyl-CoA <=> Citrate. Citrate + CoA <=> Acetyl-CoA + H2O + Oxaloacetate (R00351, EC 2.3.3.1, 2.3.3.5). Catalysed by citrate synthase: NOS3756_34610.
  Isocitrate <=> Oxalosuccinate. Isocitrate + NADP+ <=> Oxalosuccinate + NADPH + H+ (R01899, EC 1.1.1.42). Catalysed by isocitrate dehydrogenase: NOS3756_19160.
  Oxalosuccinate <=> 2-Oxoglutarate. Oxalosuccinate <=> 2-Oxoglutarate + CO2 (R00268, EC 1.1.1.42). Catalysed by isocitrate dehydrogenase: NOS3756_19160.
  2-Oxoglutarate <=> L-Glutamate. L-Glutamate + NADP+ + H2O <=> 2-Oxoglutarate + Ammonia + NADPH + H+ (R00248, EC 1.4.1.3). Catalysed by glutamate dehydrogenase (NAD(P)+): NOS3756_11910.
  5-Oxopentanoate <=> Glutarate. 5-Oxopentanoate + NAD+ + H2O <=> Glutarate + NADH + H+ (R02401, EC 1.2.1.20). Catalysed by succinate-semialdehyde dehydrogenase / glutarate-semialdehyde dehydrogenase: NOS3756_19590.
  (S)-2-Hydroxyglutarate <=> 2-Oxoglutarate. (S)-2-Hydroxyglutarate + Quinone <=> 2-Oxoglutarate + Hydroquinone (R12217, EC 1.1.5.13). Catalysed by (S)-2-hydroxyglutarate dehydrogenase: NOS3756_39050.
  Acetate <=> Acetyl phosphate. ATP + Acetate <=> ADP + Acetyl phosphate (R00315, EC 2.7.2.1). Catalysed by acetate kinase: ackA (NOS3756_07040).
  Acetate <=> Acetyl-CoA. ATP + Acetate + CoA <=> AMP + Diphosphate + Acetyl-CoA (R00235, EC 6.2.1.1). Catalysed by acetyl-CoA synthetase: NOS3756_11900.
  10-Formyltetrahydrofolate <=> 5,10-Methenyltetrahydrofolate. 5,10-Methenyltetrahydrofolate + H2O <=> 10-Formyltetrahydrofolate + H+ (R01655, EC 3.5.4.9). Catalysed by methylenetetrahydrofolate dehydrogenase (NADP+) / methenyltetrahydrofolate cyclohydrolase: NOS3756_40280.
  5,10-Methenyltetrahydrofolate <=> 5,10-Methylenetetrahydrofolate. 5,10-Methylenetetrahydrofolate + NADP+ <=> 5,10-Methenyltetrahydrofolate + NADPH (R01220, EC 1.5.1.5). Catalysed by methylenetetrahydrofolate dehydrogenase (NADP+) / methenyltetrahydrofolate cyclohydrolase: NOS3756_40280.
  5,10-Methylenetetrahydrofolate <=> 5-Methyltetrahydrofolate. 5-Methyltetrahydrofolate + NAD+ <=> 5,10-Methylenetetrahydrofolate + NADH + H+ (R07168, EC 1.5.1.54). Catalysed by methylenetetrahydrofolate reductase (NADH): NOS3756_54330.
  5-Amino-6-(1-D-ribitylamino)uracil <=> 5-Amino-5-(4-hydroxybenzyl)-6-(D-ribitylimino)-5,6-dihydrouracil. 5-Amino-6-(1-D-ribitylamino)uracil + L-Tyrosine + S-Adenosyl-L-methionine <=> 5-Amino-5-(4-hydroxybenzyl)-6-(D-ribitylimino)-5,6-dihydrouracil + Iminoglycine + L-Methionine + 5'-Deoxyadenosine (R12161, EC 2.5.1.147). Catalysed by 5-amino-6-(D-ribitylamino)uracil---L-tyrosine 4-hydroxyphenyl transferase: NOS3756_00900.
  5-Amino-5-(4-hydroxybenzyl)-6-(D-ribitylimino)-5,6-dihydrouracil <=> 7,8-Didemethyl-8-hydroxy-5-deazariboflavin. 5-Amino-5-(4-hydroxybenzyl)-6-(D-ribitylimino)-5,6-dihydrouracil + S-Adenosyl-L-methionine <=> 7,8-Didemethyl-8-hydroxy-5-deazariboflavin + Ammonia + L-Methionine + 5'-Deoxyadenosine (R12162, EC 4.3.1.32). Catalysed by 7,8-didemethyl-8-hydroxy-5-deazariboflavin synthase: NOS3756_24550.
  Maleic acid <=> Fumarate (R01087, EC 5.2.1.1). Catalysed by maleate isomerase: NOS3756_48200.
  (2R)-O-Phospho-3-sulfolactate <=> (2R)-3-Sulfolactate. (2R)-O-Phospho-3-sulfolactate + H2O <=> (2R)-3-Sulfolactate + Orthophosphate (R05789, EC 3.1.3.71). Catalysed by 2-phosphosulfolactate phosphatase: NOS3756_11180, NOS3756_35750.
  (2R)-3-Sulfolactate <=> 3-Sulfopyruvate. (2R)-3-Sulfolactate + NAD+ <=> 3-Sulfopyruvate + NADH + H+ (R07136, EC 1.1.1.37). Catalysed by malate dehydrogenase: NOS3756_08560.
  2-Dehydro-3-deoxy-6-phospho-D-gluconate <=> Pyruvate + D-Glyceraldehyde 3-phosphate. 2-Dehydro-3-deoxy-6-phospho-D-gluconate <=> D-Glyceraldehyde 3-phosphate + Pyruvate (R05605, EC 4.1.2.14). Catalysed by 2-dehydro-3-deoxyphosphogluconate aldolase / (4S)-4-hydroxy-2-oxoglutarate aldolase: NOS3756_55370.
  D-Fructose 6-phosphate <=> D-Fructose 1,6-bisphosphate. ATP + D-Fructose 6-phosphate <=> ADP + D-Fructose 1,6-bisphosphate (R00756, EC 2.7.1.11). Catalysed by ATP-dependent phosphofructokinase / diphosphate-dependent phosphofructokinase: pfkA (NOS3756_28180).
  Thiosulfate <=> Tetrathionate. 2 Thiosulfate + Decylubiquinone <=> Tetrathionate + Decylubiquinol (R07177, EC 1.8.5.2). Catalysed by thiosulfate dehydrogenase (quinone) large subunit: NOS3756_54500.
  (Z)-But-2-ene-1,2,3-tricarboxylate <=> (2S,3R)-3-Hydroxybutane-1,2,3-tricarboxylate. (2S,3R)-3-Hydroxybutane-1,2,3-tricarboxylate <=> (Z)-But-2-ene-1,2,3-tricarboxylate + H2O (R04425, EC 4.2.1.99). Catalysed by aconitate hydratase 2 / 2-methylisocitrate dehydratase: NOS3756_07570.
  Acetaldehyde <=> Acetate. Acetaldehyde + NAD+ + H2O <=> Acetate + NADH + H+ (R00710, EC 1.2.1.3). Catalysed by aldehyde dehydrogenase (NAD+): NOS3756_31890, NOS3756_42560.
  Acetylene <=> Ethylene. Acetylene + Reduced ferredoxin + 2 H+ + ATP + H2O <=> Ethylene + Oxidized ferredoxin + ADP + Orthophosphate (R05496, EC 1.18.6.1). Catalysed by nitrogenase molybdenum-iron protein alpha chain: NOS3756_16840; nitrogenase iron protein NifH: NOS3756_16830, nifH2 (NOS3756_18840); nitrogenase molybdenum-iron protein beta chain: NOS3756_16660.
  Glycolate <=> Glyoxylate. Glycolate + Oxygen <=> Glyoxylate + Hydrogen peroxide (R00475, EC 1.1.3.15). Catalysed by glycolate dehydrogenase FAD-linked subunit: NOS3756_04940; glycolate dehydrogenase FAD-binding subunit: NOS3756_50220; glycolate dehydrogenase iron-sulfur subunit: NOS3756_50230.
  Glycolate <=> Glyoxylate. Glycolate + Acceptor <=> Glyoxylate + Reduced acceptor (R00476, EC 1.1.99.14). Catalysed by glycolate dehydrogenase FAD-linked subunit: NOS3756_04940; glycolate dehydrogenase FAD-binding subunit: NOS3756_50220; glycolate dehydrogenase iron-sulfur subunit: NOS3756_50230.
  Pyruvate <=> Phosphoenolpyruvate. ATP + Pyruvate <=> ADP + Phosphoenolpyruvate (R00200, EC 2.7.1.40). Catalysed by pyruvate kinase: NOS3756_07080, NOS3756_19300.
  Pyruvate <=> Acetyl-CoA. Pyruvate + CoA + NAD+ <=> Acetyl-CoA + CO2 + NADH + H+ (R00209, EC 1.2.1.104). Catalysed by pyruvate dehydrogenase E1 component subunit alpha: NOS3756_06730; pyruvate dehydrogenase E1 component subunit beta: NOS3756_20470; dihydrolipoyl dehydrogenase: NOS3756_35470; pyruvate dehydrogenase E2 component (dihydrolipoyllysine-residue acetyltransferase): NOS3756_03060.
  Succinate semialdehyde <=> Succinate. Succinate semialdehyde + NAD+ + H2O <=> Succinate + NADH + H+ (R00713, EC 1.2.1.16). Catalysed by succinate-semialdehyde dehydrogenase / glutarate-semialdehyde dehydrogenase: NOS3756_19590.
  Succinate semialdehyde <=> Succinate. Succinate semialdehyde + NADP+ + H2O <=> Succinate + NADPH + H+ (R00714, EC 1.2.1.16, 1.2.1.79). Catalysed by succinate-semialdehyde dehydrogenase / glutarate-semialdehyde dehydrogenase: NOS3756_19590.
  L-Glutamate <=> L-Glutamine. 2 L-Glutamate + 2 Oxidized ferredoxin <=> L-Glutamine + 2-Oxoglutarate + 2 Reduced ferredoxin + 2 H+ (R00021, EC 1.4.7.1). Catalysed by glutamate synthase (ferredoxin): NOS3756_08790.
  L-Glutamate <=> 2-Oxoglutarate. L-Glutamate + NAD+ + H2O <=> 2-Oxoglutarate + Ammonia + NADH + H+ (R00243, EC 1.4.1.3). Catalysed by glutamate dehydrogenase (NAD(P)+): NOS3756_11910.

The pathway described above: Microbial metabolism in diverse environments - Nostoc sp. NIES-3756
KEGG pathway non01120
Class: Pathway map
